Aminobenzoate degradation in an organism or community that the file does not name
Subsystem of Metapenta model (FLAGlab/MetaPeNTACore), a genome-scale metabolic model of an organism or community that the file does not name. It holds 4 reactions.
The model file names no subsystems; reactions are grouped by the subsystem or pathway that their identifiers have in BiGG, VMH, KEGG or MetaCyc, so a group may be only a fragment of its pathway.

1. benzoyl phosphate phosphohydrolase (R01421)
   Benzoyl phosphate + H2O; <=> Benzoate; + Orthophosphate;

2. 4-nitrophenyl phosphate phosphohydrolase (R03024)
   4-Nitrophenyl phosphate + H2O; <=> 4-Nitrophenol; + Orthophosphate;

3. acylamide aminohydrolase (R05590)
   Benzamide + H2O; <=> Benzoate; + Ammonia;

4. 4-sulfomuconolactone sulfohydrolase (R05420)
   4-Sulfolactone; + H2O; <=> HSO3-; + 2-Maleylacetate; + H+;